SRR9205911.asm1 (Gibbons-Lab/2021_microbiome_course_data): Reactions with no subsystem
Organism: an organism or community that the file does not name
27 reactions and 21 genes.

1. Aryl alcohol dehydrogenase (AALDH)
   NADH + Phenylacetaldehyde <-> NAD+ + Phenylethyl alcohol  (cytosol)

2. Phosphoribosylaminoimidazole carboxylase (AIRCra)
   5-amino-1-(5-phospho-D-ribosyl)imidazole + ATP + CO2 + H2O -> 5-Carboxyamino-1-(5-phospho-D-ribosyl)imidazole + ADP + 2 H+ + Phosphate  (cytosol)
   Genes: k141_14_14

3. Phosphoribosylaminoimidazole carboxymutase (AIRCrb)
   5-Carboxyamino-1-(5-phospho-D-ribosyl)imidazole -> 5-amino-1-(5-phospho-D-ribosyl)imidazole-4-carboxylate  (cytosol)
   Genes: k141_14_13

4. L-alanine dehydrogenase (ALAD_L2)
   2 H+ + NADH + Ammonia + Pyruvate -> L-Alanine + H2O + NAD+  (cytosol)
   Genes: k141_55_228

5. Biomass reaction (Growth)
   0.000223 10-Formyltetrahydrofolate + 0.513689 L-Alanine + 0.000223 S-Adenosyl-L-methionine + 0.295792 L-Arginine + 0.241055 L-Asparagine + 0.241055 L-Aspartate + 54.1248 ATP + 0.005205 Calcium + 0.005205 Chloride + 0.000576 CoA + 0.0001 Co2+ + 0.133508 CTP + 0.000709 Copper + 0.09158 L-Cysteine + 0.026166 DATP + 0.027017 DCTP + 0.027017 DGTP + 0.026166 DTTP + 0.000223 FAD + 0.006715 Fe2+ + 0.007808 Iron (Fe3+) + 0.26316 L-Glutamine + 0.26316 L-Glutamate + 0.612638 Glycine + 0.215096 GTP + 48.6015 H2O + 0.094738 L-Histidine + 0.290529 L-Isoleucine + 0.195193 Potassium + 0.450531 L-Leucine + 0.343161 L-Lysine + 0.153686 L-Methionine + 0.008675 Magnesium + 0.000223 5,10-Methylenetetrahydrofolate + 0.000691 Manganese + 0.0001 Menaquinol 8 + 0.001831 NAD+ + 0.000447 NADP+ + 0.185265 L-Phenylalanine + 0.221055 L-Proline + 0.000223 Pyridoxal 5'-phosphate + 0.000223 Riboflavin C17H20N4O6 + 0.215792 L-Serine + 0.004338 Sulfate + 0.000223 5,6,7,8-Tetrahydrofolate + 0.000223 Thiamine diphosphate + 0.253687 L-Threonine + 0.056843 L-Tryptophan + 0.137896 L-Tyrosine + 0.1 Undecaprenyl-diphospho-N-acetylmuramoyl-(N-acetylglucosamine)-L-ala-D-glu-meso-2,6-diaminopimeloyl-D-ala-D-ala + 0.144104 UTP + 0.423162 L-Valine + 0.000341 Zinc -> 53.95 ADP + 53.95 H+ + 53.9457 Phosphate + 0.773903 Diphosphate  (cytosol)

6. L-aspartate oxidase (deaminating; oxaloacetate) (ASPO5_2)
   L-Aspartate + H2O + O2 -> Hydrogen peroxide + H+ + Ammonia + Oxaloacetate  (cytosol)
   Genes: k141_57_375

7. Catalase  periplasm (CATpp)
   2 Hydrogen peroxide -> 2 H2O + O2  (periplasm)
   Genes: k141_51_23

8. CTP synthase (NH3) (CTPS1_2)
   ATP + Ammonia + UTP -> ADP + CTP + H+ + Phosphate  (cytosol)
   Genes: k141_8_67

9. FGFT
   N2-Formyl-N1-(5-phospho-D-ribosyl)glycinamide + 2 H+ + 5,6,7,8-Tetrahydrofolate -> N1-(5-Phospho-D-ribosyl)glycinamide + H2O + 5,10-Methenyltetrahydrofolate  (cytosol)
   Genes: k141_14_19 or k141_49_37

10. Fumarate reductase NADH (FRDx)
   Fumarate + H+ + NADH -> NAD+ + Succinate  (cytosol)
   Genes: k141_1_72

11. Aldose 1 epimerase (GALM)
   D-Galactose <-> Alpha D galactose  (cytosol)
   Genes: k141_51_5

12. Galactokinase (GALK2)
   Alpha D galactose + ATP -> ADP + Alpha-D-Galactose 1-phosphate + H+  (cytosol)
   Genes: k141_61_6

13. Glutamine synthetase (GLNS_1)
   ATP + L-Glutamate + Ammonia -> ADP + L-Glutamine + Phosphate  (cytosol)
   Genes: k141_13_19

14. Glutamyl tRNA synthetase (GLUTRS_2)
   ATP + L-Glutamate + TRNA (Glu) -> AMP + L-Glutamyl-tRNA(Glu) + Diphosphate  (cytosol)
   Genes: k141_51_4

15. Glycine oxidoreductase (NADH) (GOR1)
   Glyoxylate + 2 H+ + NADH + Ammonia -> Glycine + H2O + NAD+  (cytosol)
   Genes: k141_55_228

16. Histidinol dehydrogenase (HISTDa_1)
   L-Histidinol + NAD+ -> 2 H+ + L-Histidinal + NADH  (cytosol)
   Genes: k141_43_29

17. Histidinal dehydrogenase (HISTDb_1)
   H2O + L-Histidinal + NAD+ -> H+ + L-Histidine + NADH  (cytosol)
   Genes: k141_43_29

18. 2C-methyl-D-erythritol 2,4 cyclodiphosphate dehydratase (FRDX) (MECDPDH3_syn)
   2-C-methyl-D-erythritol 2,4-cyclodiphosphate + 2 Reduced ferredoxin + H+ -> 2 Oxidized ferredoxin + 1-hydroxy-2-methyl-2-(E)-butenyl 4-diphosphate + H2O  (cytosol)
   Genes: k141_57_126

19. NADH peroxidase (NADHPO), EC 1.11.1.1
   Hydrogen peroxide + H+ + NADH -> 2 H2O + NAD+  (cytosol)
   Genes: k141_57_120 and k141_57_121

20. NADH oxidase (NOX), EC 1.6.3.1, 1.6.3.3
   H+ + NADH + O2 -> Hydrogen peroxide + NAD+  (cytosol)
   Genes: k141_55_244

21. PDC
   2-(alpha-Hydroxyethyl)thiamine diphosphate <-> Acetaldehyde + Thiamine diphosphate  (cytosol)

22. Pyruvate acetaldehydetransferase (decarboxylating) (ACLSa_1)
   2 H+ + Pyruvate + Thiamine diphosphate -> 2-(alpha-Hydroxyethyl)thiamine diphosphate + CO2  (cytosol)
   Genes: k141_73_30

23. 2-aceto-2-hydroxybutanoate synthase (ACHBS2)
   2-(alpha-Hydroxyethyl)thiamine diphosphate + 2-Oxobutanoate -> (S)-2-Aceto-2-hydroxybutanoate + H+ + Thiamine diphosphate  (cytosol)
   Genes: k141_73_30

24. Acetolactate synthase (ACLSb_1)
   2-(alpha-Hydroxyethyl)thiamine diphosphate + Pyruvate -> (S)-2-Acetolactate + H+ + Thiamine diphosphate  (cytosol)
   Genes: k141_73_30

25. Phosphonate hydrogenase (periplasm) (PPTHpp)
   H2O + Phosphonate -> Hydrogen + Phosphate  (periplasm)
   Genes: k141_9_44

26. Prenyl transferase (PREN)
   Farnesyl diphosphate + 4 Isopentenyl diphosphate -> All-trans-Heptaprenyl diphosphate + 4 Diphosphate  (cytosol)
   Genes: k141_52_169

27. Urease (UREA_1)
   H2O + Urea -> CO2 + 2 Ammonia  (cytosol)

Genes: k141_73_30, k141_14_14, k141_14_13, k141_55_228, k141_57_375, k141_51_23, k141_8_67, k141_14_19, k141_49_37, k141_1_72, k141_61_6, k141_51_5, k141_13_19, k141_51_4, k141_43_29, k141_57_126, k141_57_120, k141_57_121, k141_55_244, k141_9_44, k141_52_169